Pathway: Oxidative phosphorylation - Staphylococcus aureus subsp. aureus TW20 (MRSA)
KEGG pathway suw00190
Organism: Staphylococcus aureus subsp. aureus TW20 (MRSA) (Prokaryotes > Bacteria > Bacilli > Staphylococcus)
Derived from the reference map by orthology, which does not show that the pathway is active here.
Class: Metabolism > Energy metabolism

Reactions
  Succinate + Quinone => Fumarate + Hydroquinone. Quinone + Succinate <=> Hydroquinone + Fumarate (R02164, EC 1.3.5.1). Catalysed by succinate dehydrogenase flavoprotein subunit: sdhA (SATW20_11420); succinate dehydrogenase iron-sulfur subunit: sdhB (SATW20_11430); succinate dehydrogenase cytochrome b subunit: sdhC (SATW20_11410).

Other genes on the map
  SATW20_09410: putative pyridine nucleotide-disulphideoxidoreductase [K03885; EC 1.6.5.9]
  ctaB (SATW20_11110): putative protoheme IX farnesyltransferase [K02257; EC 2.5.1.141]
  ctaA (SATW20_11100): putative heme A synthase [K02259; EC 1.17.99.9]
  qoxD (SATW20_10540): putative quinol oxidase polypeptide IV [K02829; EC 7.1.1.5]
  qoxC (SATW20_10550): putative quinol oxidase polypeptide III [K02828; EC 7.1.1.5]
  qoxB (SATW20_10560): putative quinol oxidase polypeptide I [K02827; EC 7.1.1.5]
  qoxA (SATW20_10570): putative quinol oxidase polypeptide IIprecursor [K02826; EC 7.1.1.5]
  SATW20_10810: putative cytochrome ubiquinol oxidase [K00425; EC 7.1.1.7]
  SATW20_10820: putative membrane protein [K00426; EC 7.1.1.7]
  atpA (SATW20_22430): ATP synthase alpha chain [K02111; EC 7.1.2.2, 7.2.2.1]
  atpD (SATW20_22410): ATP synthase beta chain [K02112; EC 7.1.2.2, 7.2.2.1]
  atpG (SATW20_22420): ATP synthase gamma chain [K02115]
  atpH (SATW20_22440): putative ATP synthase delta chain [K02113]
  atpC (SATW20_22400): ATP synthase epsilon chain [K02114]
  atpB (SATW20_22470): ATP synthase subunit a [K02108]
  atpF (SATW20_22450): putative ATP synthase subunit b [K02109]
  atpE (SATW20_22460): ATP synthase subunit c [K02110]
  ppaC (SATW20_19140): manganese-dependent inorganic pyrophosphatase [K15986; EC 3.6.1.1]

Modules complete in this genome
  Cytochrome aa3-600 menaquinol oxidase (M00416)
  F-type ATPase, prokaryotes and chloroplasts (M00157)
